Cardiolipin Biosynthesis CL(12:0/i-12:0/i-13:0/i-16:0) (SMP0192968)

Organism: Homo sapiens
Category: Metabolite Pathway / Metabolic

Summary
Cardiolipin (CL) is an important component of the inner mitochondrial membrane where it constitutes about 20% of the total lipid composition. It is essential for the optimal function of numerous enzymes that are involved in mitochondrial energy metabolism (Wikipedia). Cardiolipin biosynthesis occurs mainly in the mitochondria, but there also exists an alternative synthesis route for CDP-diacylglycerol that takes place in the endoplasmic reticulum. This second route may supplement this pathway. All membrane-localized enzymes are coloured dark green in the image. First, dihydroxyacetone phosphate (or glycerone phosphate) from glycolysis is used by the cytosolic enzyme glycerol-3-phosphate dehydrogenase [NAD(+)] to synthesize sn-glycerol 3-phosphate. Second, the mitochondrial outer membrane enzyme glycerol-3-phosphate acyltransferase esterifies an acyl-group to the sn-1 position of sn-glycerol 3-phosphate to form 1-acyl-sn-glycerol 3-phosphate (lysophosphatidic acid or LPA). Third, the enzyme 1-acyl-sn-glycerol-3-phosphate acyltransferase converts LPA into phosphatidic acid (PA or 1,2-diacyl-sn-glycerol 3-phosphate) by esterifying an acyl-group to the sn-2 position of the glycerol backbone. PA is then transferred to the inner mitochondrial membrane to continue cardiolipin synthesis. Fourth, magnesium-dependent phosphatidate cytidylyltransferase catalyzes the conversion of PA into CDP-diacylglycerol. Fifth, CDP-diacylglycerol--glycerol-3-phosphate 3-phosphatidyltransferase synthesizes phosphatidylglycerophosphate (PGP). Sixth, phosphatidylglycerophosphatase and protein-tyrosine phosphatase dephosphorylates PGP to form phosphatidylglycerol (PG). Last, cardiolipin synthase catalyzes the synthesis of cardiolipin by transferring a phosphatidyl group from a second CDP-diacylglycerol to PG. It requires a divalent metal cation cofactor.

Proteins
Glycerol-3-phosphate dehydrogenase [NAD(+)], cytoplasmic (GPD1, P21695); 1-Acyl-sn-glycerol-3-phosphate acyltransferase epsilon (AGPAT5, Q9NUQ2); Phosphatidate cytidylyltransferase 2 (CDS2, O95674); CDP-diacylglycerol--glycerol-3-phosphate 3-phosphatidyltransferase, mitochondrial (PGS1, Q32NB8); Phosphatidylglycerophosphatase and protein-tyrosine phosphatase 1 (PTPMT1, Q8WUK0); Cardiolipin synthase (CRLS1, Q9UJA2); Glycerol-3-phosphate acyltransferase

Genes in the diagram
GPAM

Metabolites
CDP-DG(i-13:0/i-16:0); Coenzyme A; Cytidine monophosphate; Cytidine triphosphate; Dihydroxyacetone phosphate; Glycerol 3-phosphate; Hydrogen Ion; Isododecanoyl-CoA; Lauroyl-CoA; LysoPA(12:0/0:0); NAD; NADH; PG(16:0/16:0); Phosphate; Pyrophosphate; Water

Reactions among these elements
1. Dihydroxyacetone phosphate + NADH => Glycerol 3-phosphate + NAD; catalyst: Glycerol-3-phosphate dehydrogenase [NAD(+)], cytoplasmic (GPD1)
2. Lauroyl-CoA + Glycerol 3-phosphate => Coenzyme A + LysoPA(12:0/0:0); catalyst: Glycerol-3-phosphate acyltransferase (GPAM), glycerol-3-phosphate acyltransferase

References
PMID 16678169, PMID 21173190, PMID 22409430, PMID 16460752, PMID 24549054, PMID 7772607, PMID 14702039, PMID 17974005